Inorganic Ion Transport and Metabolism in Acidithiobacillus ferrivorans SS3
Subsystem of KBase model GCF_000214095.2, a genome-scale metabolic model of Acidithiobacillus ferrivorans SS3. It holds 8 reactions and 26 genes.
The model file names no subsystems; reactions are grouped by the subsystem or pathway that their identifiers have in BiGG, VMH, KEGG or MetaCyc, so a group may be only a fragment of its pathway.

1. nitrite transport in via proton symport, reversible (rxn05625_c0)
   H+ [extracellular space] + Nitrite [extracellular space] <-> H+ [cytosol] + Nitrite [cytosol]
   Genes: ACIFE_RS09955

2. Cadmium-translocating P-type ATPase (rxn05516_c0), EC 3.6.3.3, 3.6.3.46, 3.A.3.-.-
   H2O [cytosol] + ATP [cytosol] + Cd2+ [cytosol] -> ADP [cytosol] + Phosphate [cytosol] + H+ [cytosol] + Cd2+ [extracellular space]
   Genes: ACIFE_RS04180 and ACIFE_RS15140 and ACIFE_RS01130 and ACIFE_RS03305 and ACIFE_RS03880 and ACIFE_RS03760 and ACIFE_RS14865 and ACIFE_RS03805 and ACIFE_RS01115

3. iron (II) transport via ABC system (rxn05555_c0)
   H2O [cytosol] + ATP [cytosol] + Fe2+ [extracellular space] -> ADP [cytosol] + Phosphate [cytosol] + H+ [cytosol] + Fe2+ [cytosol]
   Genes: ACIFE_RS11700

4. phosphate-transporting ATPase (rxn05145_c0), EC 3.6.3.27, 3.A.1.7.-, 7.3.2.1
   H2O [cytosol] + ATP [cytosol] + Phosphate [extracellular space] <-> ADP [cytosol] + 2 Phosphate [cytosol] + H+ [cytosol]
   Genes: ACIFE_RS07310 and ACIFE_RS06135 and ACIFE_RS06145 and ACIFE_RS07305 and ACIFE_RS07315 and ACIFE_RS06150 and ACIFE_RS06140

5. zinc transport via ABC system (rxn05150_c0), EC 3.A.1.15.-, 7.2.2.s
   H2O [cytosol] + ATP [cytosol] + Zn2+ [extracellular space] -> ADP [cytosol] + Phosphate [cytosol] + Zn2+ [cytosol] + H+ [cytosol]
   Genes: ACIFE_RS15785 and ACIFE_RS04675 and ACIFE_RS04685 and ACIFE_RS04670 and ACIFE_RS04680

6. K(+)-importing ATPase (rxn10168_c0), EC 3.6.3.10, 3.6.3.12, 7.2.2.d
   H2O [cytosol] + ATP [cytosol] + K+ [extracellular space] -> ADP [cytosol] + Phosphate [cytosol] + H+ [cytosol] + K+ [cytosol]
   Genes: ACIFE_RS05120 or ACIFE_RS05125 or ACIFE_RS05115

7. ATP phosphohydrolase (ferric-ion-transporting) (rxn05195_c0), EC 3.6.3.30, 7.2.2.e
   H2O [cytosol] + ATP [cytosol] + fe3 [extracellular space] -> ADP [cytosol] + Phosphate [cytosol] + H+ [cytosol] + fe3 [cytosol]

8. Mercury (Hg+2) ABC transporter (rxn10343_c0)
   H2O [cytosol] + ATP [cytosol] + Hg2+ [cytosol] -> ADP [cytosol] + Phosphate [cytosol] + H+ [cytosol] + Hg2+ [extracellular space]
   Genes: ACIFE_RS04180 and ACIFE_RS15140 and ACIFE_RS01130 and ACIFE_RS03305 and ACIFE_RS03880 and ACIFE_RS03760 and ACIFE_RS14865 and ACIFE_RS03805 and ACIFE_RS01115